Propanoate metabolism in alpha proteobacterium HIMB59
Subsystem of Path2Models BMID000000142319, a genome-scale metabolic model of alpha proteobacterium HIMB59. It holds 13 reactions and 11 genes.
The model assigns no subsystems; reactions are grouped by the KEGG pathway of their KEGG reaction, so a group may be only a fragment of its pathway. Arrows are two-way because the pipeline did not curate directions.

reaction | equation | compartment | EC | gene rule | PMID
MNXR341_i: Acetyl-CoA:acetyl-CoA C-acetyltransferase | CoA + acetoacetyl-CoA(4-) <=> 2 acetyl-CoA(4-) | intracellular | 2.3.1.16, 2.3.1.9 | HIMB59_00002740 | -
MNXR3607_i: 3-Oxopropanoate:NAD+ oxidoreductase (decarboxylating, CoA-acetylating) | CoA + 3-oxopropanoate + NAD(+) <=> NADH(2-) + CO(2) + acetyl-CoA(4-) | intracellular | 1.2.1.-, 1.2.1.18, 1.2.1.27 | HIMB59_00013620 | -
MNXR5704_i: 3-Oxopropanoate:NADP+ oxidoreductase (decarboxylating, CoA-acetylating) | CO(2) + acetyl-CoA(4-) + NADPH <=> CoA + 3-oxopropanoate + NADP(+) | intracellular | 1.2.1.-, 1.2.1.18 | HIMB59_00013620 | -
MNXR738_i: L-Alanine:3-oxopropanoate aminotransferase | 3-oxopropanoate + L-alanine zwitterion <=> beta-alanine zwitterion + pyruvate | intracellular | 2.6.1.18 | HIMB59_00001670 or HIMB59_00008300 | -
MNXR32735_i: beta-alanine:2-oxoglutarate aminotransferase | 3-oxopropanoate + L-glutamate <=> beta-alanine zwitterion + 2-oxoglutarate | intracellular | 2.6.1.19, 2.6.1.55 | HIMB59_00008300 or HIMB59_00001670 | -
MNXR8994_i: 3-oxopropanoate:NADP+ oxidoreductase (CoA-malonylating) | H(+) + malonyl-CoA(5-) + NADPH <=> CoA + 3-oxopropanoate + NADP(+) | intracellular | 1.2.1.-, 1.2.1.18, 1.2.1.75 | HIMB59_00013620 | -
MNXR358_i: Acetyl-CoA:carbon-dioxide ligase (ADP-forming) | H(+) + malonyl-CoA(5-) + ADP + phosphate <=> acetyl-CoA(4-) + ATP + bicarbonate | intracellular | 6.4.1.2 | HIMB59_00005960 or HIMB59_00009120 or HIMB59_00010480 or HIMB59_00010490 | -
MNXR3609_i: (S)-Methylmalonate semialdehyde:NAD+ oxidoreductase (CoA-propanoylating) | CoA + NAD(+) + (S)-methylmalonate semialdehyde <=> NADH(2-) + CO(2) + propionyl-CoA(4-) | intracellular | 1.2.1.27 | HIMB59_00013620 | -
MNXR15324_i: 3-Oxopropanoate:NAD+ oxidoreductase (decarboxylating, CoA-acetylating) | H(+) + NADH(2-) + (R)-methylmalonyl-CoA(5-) <=> CoA + NAD(+) + (S)-methylmalonate semialdehyde | intracellular | 1.2.1.18 | HIMB59_00013620 | -
MNXR5630_i: Propionyladenylate:CoA propionyltransferase | H(+) + AMP + propionyl-CoA(4-) <=> CoA + propanoyl-AMP(1-) | intracellular | 6.2.1.1, 6.2.1.17 | HIMB59_00003410 | -
MNXR5887_i: ATP:propanoate adenylyltransferase | H(+) + ATP + propionate <=> diphosphate(3-) + propanoyl-AMP(1-) | intracellular | 2.8.3.1, 6.2.1.1, 6.2.1.17 | HIMB59_00003410 | -
MNXR4958_i: Succinate:CoA ligase (ADP-forming) | ADP + phosphate + succinyl-CoA(5-) <=> CoA + succinate(2-) + ATP | intracellular | 6.2.1.4, 6.2.1.5 | HIMB59_00013880 or HIMB59_00013890 | -
MNXR55927_i: Succinate:CoA ligase (GDP-forming) | H(+) + CoA + succinate(2-) + GTP <=> GDP(2-) + phosphate + succinyl-CoA(5-) | intracellular | 6.2.1.4 | HIMB59_00013880 or HIMB59_00013890 | -

Genes: HIMB59_00013880, HIMB59_00013890, HIMB59_00002740, HIMB59_00013620, HIMB59_00001670, HIMB59_00008300, HIMB59_00005960, HIMB59_00009120, HIMB59_00010480, HIMB59_00010490, HIMB59_00003410